EMBL GEMs Streptococcus sanguinis SK36, a genome-scale metabolic model of Streptococcus sanguinis SK36: subsystems with one or two reactions
The model file names no subsystems; reactions are grouped by the subsystem or pathway that their identifiers have in BiGG, VMH, KEGG or MetaCyc, so a group may be only a fragment of its pathway.

- (S)-2-Acetolactate + H+ → CO2 + R Acetoin in the cytosol. Acetolactate decarboxylase (EC 4.1.1.5), encoded by YP_001034876.1.
Subsystem: Carbohydrate Metabolism

- Crotonoyl-CoA + H+ + Nicotinamide adenine dinucleotide - reduced → Butanoyl-CoA + Nicotinamide adenine dinucleotide in the cytosol. Acyl-CoA dehydrogenase (butanoyl-CoA) (EC 1.3.99.2), encoded by YP_001035853.1.
- H+ + Trans-Hex-2-enoyl-CoA + Nicotinamide adenine dinucleotide - reduced → Hexanoyl-CoA (n-C6:0CoA) + Nicotinamide adenine dinucleotide in the cytosol. Acyl-CoA dehydrogenase (hexanoyl-CoA) (EC 1.3.1.44), encoded by YP_001035853.1.
Subsystem: Fatty Acid Degradation

- Coenzyme A + Nicotinamide adenine dinucleotide + R Acetoin → Acetaldehyde + Acetyl-CoA + H+ + Nicotinamide adenine dinucleotide - reduced in the cytosol. Acetoin dehydrogenase, encoded by YP_001035098.1 and YP_001035099.1 and YP_001035100.1 and YP_001035130.1.
Subsystem: Alternate Carbon, Butanediol Metabolism

- Acetyl phosphate + H2O → Acetate + H+ + Phosphate in the cytosol. Acylphosphatase (2) (EC 3.6.1.7), encoded by YP_001035723.1.
Subsystem: Pyruvate Met

- DAMP + DATP ⇌ 2 DADP in the cytosol. Adenylate kinase (d form), encoded by YP_001034140.1.
Subsystem: Nucleotides

- 5-amino-1-(5-phospho-D-ribosyl)imidazole + ATP + CO2 + H2O → 5-amino-1-(5-phospho-D-ribosyl)imidazole-4-carboxylate + ADP + 2 H+ + Phosphate in the cytosol. Phosphoribosylaminoimidazole carboxylase  ATP dependent, encoded by YP_001034055.1 and YP_001034056.1.
Subsystem: Purine metabolism (De novo)

- Nicotinamide adenine dinucleotide + Dihydrolipoamide → H+ + Nicotinamide adenine dinucleotide - reduced + Lipoamide in the cytosol. Pyruvate dehydrogenase (dihydrolipoamide dehydrogenase) reversible (EC 1.8.1.4), encoded by YP_001034795.1 or YP_001035097.1.
- 2-Oxoglutarate + H+ + Lipoamide ⇌ CO2 + S Succinyldihydrolipoamide in the cytosol. Oxoglutarate dehydrogenase (lipoamide) (EC 1.2.4.2), no gene assigned.
Subsystem: TCA cycle

- D-Glyceraldehyde + H+ + Nicotinamide adenine dinucleotide phosphate - reduced → Glycerol + Nicotinamide adenine dinucleotide phosphate in the cytosol. Alcohol dehydrogenase  glycerol  NADP (EC 1.1.1.72), encoded by YP_001034281.1.
- ATP + Dihydroxyacetone → ADP + Dihydroxyacetone phosphate + H+ in the cytosol. Dihydroxyacetone kinase (EC 2.7.1.29), encoded by YP_001034065.1 or YP_001034287.1.
Subsystem: Glycerolipid metabolism

- Chorismate + Ammonium → Anthranilate + H+ + H2O + Pyruvate in the cytosol. Anthranilate synthase 2 (EC 4.1.3.27), encoded by YP_001034621.1 and YP_001034622.1.
Subsystem: Phenylalanine, tyrosine and tryptophan biosynthesis

- ATP + CO2 + Ammonium ⇌ ADP + Carbamoyl phosphate + 2 H+ in the cytosol. Carbamate kinase (EC 2.7.2.2), encoded by YP_001034723.1.
Subsystem: Nitrogen metabolism

- 4 H+ [cytosol] + 0.5 O2 [cytosol] + Menaquinol 7 [cytosol] → H2O [cytosol] + 4 H+ [extracellular space] + Menaquinone 7 [cytosol]. Menauinol oxidase  72 protons, no gene assigned.
- FMN + H+ + Nicotinamide adenine dinucleotide phosphate - reduced → Nicotinamide adenine dinucleotide phosphate + Flavin mononucleotide reduced in the cytosol. FMN reductase  NADPH dependent, encoded by YP_001035736.1.
Subsystem: Membrane bioenergetics

- D-Alanine + H2O + O2 → Hydrogen peroxide + Ammonium + Pyruvate in the cytosol. D amino acid oxidase (EC 1.4.3.3), encoded by YP_001035362.1.
Subsystem: Other Amino Acid Metabolism

- Dihydroneopterin → Glycolaldehyde + 2 Amino 4 hydroxy 6 hydroxymethyl 7 8 dihydropteridine in the cytosol. Dihydroneopterin aldolase, encoded by YP_001034210.1.
- Chorismate + Ammonium → 4-amino-4-deoxychorismate + H2O in the cytosol. PABB (EC 2.6.1.85), encoded by YP_001034413.1.
Subsystem: Folate biosynthesis

- Farnesyl diphosphate + 7 Isopentenyl diphosphate → 7 Diphosphate + All trans Decaprenyl diphosphate in the cytosol. Decaprenyl synthase (EC 2.5.1.91), no gene assigned.
- Isopentenyl diphosphate + All trans Decaprenyl diphosphate → Diphosphate + Undecaprenyl diphosphate in the cytosol. Undecaprenyl-diphosphate synthase, encoded by YP_001035994.1.
Subsystem: Polyprenyl Metabolism

- Flavin adenine dinucleotide reduced + Menaquinone 8 → Flavin adenine dinucleotide oxidized + Menaquinol 8 in the cytosol. Menaquinone:FAD oxidoreductase, no gene assigned.
Subsystem: Energy Metabolism

- 3 H+ + Malonyl-[acyl-carrier protein] + 2 Nicotinamide adenine dinucleotide phosphate - reduced + Octadecanoyl-ACP (n-C18:0ACP) → Acyl carrier protein + CO2 + H2O + 2 Nicotinamide adenine dinucleotide phosphate + Eicosanoyl-ACP (n-C20:0) in the cytosol. Fatty acid biosynthesis (n-C20:0), no gene assigned.
Subsystem: Fatty acid synthesis

- D-Fructose 1-phosphate ⇌ Dihydroxyacetone phosphate + D-Glyceraldehyde in the cytosol. D Fructose 1 phosphate D glyceraldehyde 3 phosphate lyase (EC 4.1.2.13), encoded by YP_001035913.1.
Subsystem: Fructose and mannose metabolism

- O2 + Butanesulfonate + Flavin mononucleotide reduced → Butanal + FMN + H+ + H2O + Sulfite in the cytosol. FMN dependent monooxygenase  butanesulfonate, no gene assigned.
Subsystem: Phosphate and sulfur

- ATP + L-Glutamate + Ammonium → ADP + L-Glutamine + H+ + Phosphate in the cytosol. Glutamine synthetase (EC 6.3.1.2), encoded by YP_001034314.1.
- L-Glutamate + H2O + Nicotinamide adenine dinucleotide phosphate ⇌ 2-Oxoglutarate + H+ + Nicotinamide adenine dinucleotide phosphate - reduced + Ammonium in the cytosol. Glutamate dehydrogenase (NADP) (EC 1.4.1.4), encoded by YP_001034372.1 or YP_001034374.1.
Subsystem: Glutamate metabolism

- ATP + (R)-Glycerate → 3-Phospho-D-glycerate + ADP + H+ in the cytosol. Glycerate kinase (EC 2.7.1.31), encoded by YP_001034859.1.
Subsystem: Glyoxylate Metabolism

- Glycine + H2O + O2 → Glyoxylate + Hydrogen peroxide + Ammonium in the cytosol. Glycine oxidase (EC 1.4.3.19, 1.4.3.3), encoded by YP_001035362.1.
Subsystem: Glyoxylate and dicarboxylate metabolism

- (R)-S-Lactoylglutathione ⇌ Reduced glutathione + Methylglyoxal in the cytosol. Glyoxalase I; Ni-dependent (EC 4.4.1.5), encoded by YP_001034932.1.
Subsystem: Calvin cycle/Pentose phosphate pathway

- 2 Reduced glutathione + Hydrogen peroxide → Oxidized glutathione + 2 H2O in the cytosol. Glutathione peridoxase (EC 1.11.1.9), encoded by YP_001035467.1.
Subsystem: Glutathione metabolism

- Myo-Inositol + Nicotinamide adenine dinucleotide → H+ + Nicotinamide adenine dinucleotide - reduced + 2-Inosose in the cytosol. Inositol 2-dehydrogenase (EC 1.1.1.18), encoded by YP_001034091.1.
- ATP + Phosphate + Pyruvate → AMP + H+ + Phosphoenolpyruvate + Diphosphate in the cytosol. Pyruvate,phosphate dikinase. (EC 2.7.9.1), encoded by YP_001035017.1.
Subsystem: Central Metabolism

- H2O + Maltose → 2 D-Glucose in the cytosol. Alpha glucosidase (EC 3.2.1.20), encoded by YP_001036178.1.
Subsystem: Starch and sucrose metabolism

- Coenzyme A + Nicotinamide adenine dinucleotide + Propanal ⇌ H+ + Nicotinamide adenine dinucleotide - reduced + Propanoyl-CoA in the cytosol. Methylmalonate-semialdehyde dehydrogenase (propanol) (EC 1.2.1.87), no gene assigned.
Subsystem: 1 2 Propanediol Catabolism

- H+ + Nicotinate + 5-Phospho-alpha-D-ribose 1-diphosphate → Nicotinate D-ribonucleotide + Diphosphate in the cytosol. NAPRTase (EC 2.4.2.11), encoded by YP_001035795.1.
Subsystem: Nicotinate and nicotinamide metabolism

- ATP + IDP → ADP + ITP in the cytosol. Nucleoside diphosphate kinase  ATPIDP (EC 2.7.4.6), no gene assigned.
Subsystem: Purine metabolism

- ATP + H2O → ADP + H+ + Phosphate in the cytosol. Nucleoside-triphosphatase (ATP) (EC 3.6.4.9), encoded by YP_001034034.1 or YP_001035927.1 or YP_001036037.1.
- ATP + H2O → ADP + H+ + Phosphate in the cytosol. ATP maintenance requirement (EC 3.6.1.15, 3.6.1.3, 3.6.1.5), spontaneous (no gene).
Subsystem: Biomass and maintenance functions

- H2O + 3'-Phosphoadenylyl sulfate → 2 H+ + Adenosine 3',5'-bisphosphate + Sulfate in the cytosol. PAPSSH (EC 3.6.2.2), no gene assigned.
- 3 Menaquinol 8 [cytosol] + 2 H+ [periplasm] + Sulfite [periplasm] → 3 Menaquinone 8 [cytosol] + 3 H2O [periplasm] + Hydrogen sulfide [periplasm]. Sulfite reductase (menaquinol) periplasmic, no gene assigned.
Subsystem: Sulfur metabolism

- ATP + Bicarbonate + Propanoyl-CoA → ADP + H+ + (S)-Methylmalonyl-CoA + Phosphate in the cytosol. Propionyl-CoA carboxylase (EC 6.4.1.3), no gene assigned.
Subsystem: Propanoate metabolism

- D-4'-Phosphopantothenate + CTP + L-Cysteine → N-((R)-4-Phosphopantothenoyl)-L-cysteine + CDP + H+ + Phosphate in the cytosol. Phosphopantothenate-cysteine ligase (EC 6.3.2.5), encoded by YP_001035155.1.
Subsystem: Vitamins and Cofactor Biosynthesis

- 399 H2O + Pullulan (n=1200 repeat units, alpha-1,4 and alph-1,6 bounds) → 400 Maltotriose in the extracellular space. Pullulane hydrolysis by alpha-1,6 pullulanase and ?, encoded by YP_001036180.1.
Subsystem: Starch metabolism

- 2 Hydrogen peroxide + Pyridoxamine → 2 H2O + Ammonium + 0.5 O2 + Pyridoxal in the cytosol. Pyridoxal oxidase (EC 1.4.3.5), no gene assigned.
Subsystem: Pyridoxine Metabolism

- ATP [cytosol] + H2O [cytosol] + Raffinose [extracellular space] → ADP [cytosol] + H+ [cytosol] + Phosphate [cytosol] + Raffinose [cytosol]. Raffinose transport via ABC system (import), no gene assigned.
- ATP [cytosol] + H2O [cytosol] + L-Threonine [extracellular space] → ADP [cytosol] + H+ [cytosol] + Phosphate [cytosol] + L-Threonine [cytosol]. L-threonine transport via ABC system, encoded by YP_001035657.1 and YP_001035658.1 and YP_001035659.1 and YP_001035660.1 and YP_001035661.1.
Subsystem: ATP-driven transport

- H2O + Raffinose → D-Fructose + Melibiose in the cytosol. Raffinose hydrolyzing enzyme (EC 3.2.1.26), encoded by YP_001034453.1 or YP_001034487.1 or YP_001035943.1.
Subsystem: Raffinose Metabolism

- H+ [extracellular space] + Ribitol [extracellular space] → H+ [cytosol] + Ribitol [cytosol]. Ribitol transport in via proton symporter, no gene assigned.
- Nicotinamide adenine dinucleotide + Ribitol ⇌ H+ + Nicotinamide adenine dinucleotide - reduced + D-Ribulose in the cytosol. Ribitol dehydrogenase (EC 1.1.1.56), encoded by YP_001034927.1.
Subsystem: Pentose and glucuronate interconversions

- D-Fructose 6-phosphate + UDPglucose → H+ + Sucrose 6-phosphate + UDP in the cytosol. Sucrose phosphate synthase (EC 2.4.1.14), no gene assigned.
Subsystem: Glycogen and sucrose metabolism

- Pyruvate + L-Serine ⇌ L-Alanine + Hydroxypyruvate in the cytosol. Serine-pyruvate aminotransferase (EC 2.6.1.51), no gene assigned.
Subsystem: Alanine, aspartate and glutamate metabolism

- H+ + Nicotinamide adenine dinucleotide phosphate - reduced + Succinyl-CoA ⇌ Coenzyme A + Nicotinamide adenine dinucleotide phosphate + Succinic semialdehyde in the cytosol. Succinyl-coA reductase (NADPH) (EC 1.2.1.76), encoded by YP_001034755.1.
Subsystem: Oxidoreduction of electron transfer metabolites

- DTDP-L-rhamnose + Nicotinamide adenine dinucleotide phosphate ⇌ DTDP-4-dehydro-6-deoxy-L-mannose + H+ + Nicotinamide adenine dinucleotide phosphate - reduced in the cytosol. DTDP-4-dehydrorhamnose reductase (EC 1.1.1.133), encoded by YP_001034834.1.
Subsystem: Lipopolysaccharide biosynthesis

- L-Allo-threonine → Acetaldehyde + Glycine in the cytosol. L-allo-Threonine Aldolase (EC 4.1.2.5), encoded by YP_001035113.1.
- L-Threonine → Acetaldehyde + Glycine in the cytosol. Threonine aldolase (EC 4.1.2.5), encoded by YP_001034300.1 or YP_001035113.1.
Subsystem: Glycine, serine, alanine, and threonine metabolism

- H2O + Thiamin → 4-Amino-5-hydroxymethyl-2-methylpyrimidine + 4-Methyl-5-(2-hydroxyethyl)-thiazole + H+ in the cytosol. Thiaminase (EC 3.5.99.2), no gene assigned.
Subsystem: Thiamine metabolism

- 2-Oxoglutarate + L-Tryptophan ⇌ L-Glutamate + Indolepyruvate in the cytosol. Tryptophan transaminase (EC 2.6.1.27), encoded by YP_001035349.1 or YP_001035872.1.
Subsystem: Tryptophan metabolism

- H2O + UDP-N-acetyl-D-glucosamine → N-Acetyl-D-mannosamine + H+ + UDP in the cytosol. UDP-N-acetyl-D-glucosamine 2-epimerase (Hydrolysis) (EC 5.1.3.7), encoded by YP_001034190.1.
Subsystem: Aminosugar metabolism